AGORA2 Salmonella enterica subsp enterica serovar Montevideo str 4441 H: Pyrimidine catabolism
Organism: Salmonella enterica subsp enterica serovar Montevideo str 4441 H
16 reactions and 21 genes.

reaction | equation | compartment | EC | gene rule | PMID
ATP:2-deoxy-5-hydroxymethylcytidine-5-diphosphate phosphotransferase | 2-Deoxy-5-hydroxymethylcytidine-5-diphosphate + ATP <-> 2-Deoxy-5-hydroxymethylcytidine-5-triphosphate + ADP | cytosol | - | WP_000963846.1 | -
Cytosine Deaminase | cytosine + H2O + H+ -> Ammonium + uracil | cytosol | 3.5.4.1 | SEEM41H_RS05290 or WP_001180677.1 | -
Pyrimidine-Nucleoside Phosphorylase (Uracil) | phosphate + Uridine <-> alpha-D-Ribose 1-phosphate + uracil | cytosol | 2.4.2.2, 2.4.2.3 | WP_000045169.1 or SEEM41H_RS19650 or WP_001182428.1 | -
dCTP aminohydrolase (dUMP-forming) | dCTP + 2 H2O -> dUMP + Ammonium + Diphosphate | cytosol | - | WP_000553526.1 or SEEM41H_RS01705 | -
5-Nucleotidase (dUMP) | dUMP + H2O -> Deoxyuridine + phosphate | cytosol | 3.1.3.5, 3.1.3.89 | (SEEM41H_RS20840 or SEEM41H_RS21585 or SEEM41H_RS18415) or SEEM41H_RS00870 | -
Dihydropyrimidinase (5, 6-Dihydrouracil) | 5,6-dihydrouracil + H2O -> N-carbamoyl-beta-alaninate + H+ | cytosol | 3.5.2.2 | SEEM41H_RS15145 | -
Dihydropyrimidinase (Dihydrothymine) | 5,6-dihydrothymine + H2O -> 3-Ureidoisobutyrate + H+ | cytosol | 3.5.2.2 | SEEM41H_RS15145 | -
DUTP Diphosphatase | dUTP + H2O -> dUMP + H+ + Diphosphate | cytosol | 3.6.1.-, 3.6.1.23, 3.6.1.9 | (SEEM41H_RS14720 or WP_000976078.1) or (WP_001531378.1 or WP_001281933.1 or SEEM41H_RS05930) | -
5-Methylcytosine aminohydrolase | 5-Methylcytosine + H2O + H+ -> Ammonium + Thymine | cytosol | 3.5.4.1 | SEEM41H_RS05290 or WP_001180677.1 | -
Thymidine Phosphorylase | phosphate + Thymidine <-> 2-Deoxy-D-ribose 1-phosphate + Thymine | cytosol | 2.4.2.2, 2.4.2.4 | SEEM41H_RS18090 or WP_000477840.1 | -
5-Nucleotidase (UMP) | H2O + UMP -> phosphate + Uridine | cytosol | 3.1.3.5 | SEEM41H_RS21585 or SEEM41H_RS20840 or SEEM41H_RS18415 | -
5-Nucleotidase (dCMP) | dCMP + H2O -> Deoxycytidine + phosphate | cytosol | 3.1.3.5, 3.1.3.89 | SEEM41H_RS18415 or SEEM41H_RS20840 or SEEM41H_RS21585 | -
Deoxycytidine Deaminase | Deoxycytidine + H2O + H+ -> Deoxyuridine + Ammonium | cytosol | 3.5.4.5 | (WP_000553526.1 or SEEM41H_RS01705) or SEEM41H_RS21440 | -
5-Nucleotidase (CMP) | CMP + H2O -> Cytidine + phosphate | cytosol | 3.1.3.5, 3.1.3.91 | SEEM41H_RS21585 or SEEM41H_RS20840 or SEEM41H_RS18415 | -
Cytidine Deaminase | Cytidine + H2O + H+ -> Ammonium + Uridine | cytosol | 3.5.4.5 | (SEEM41H_RS01705 or WP_000553526.1) or SEEM41H_RS21440 | -
5-Nucleotidase (dTMP) | dTMP + H2O -> phosphate + Thymidine | cytosol | 3.1.3.35, 3.1.3.5, 3.1.3.89 | SEEM41H_RS20840 or SEEM41H_RS21585 or SEEM41H_RS18415 | -